A KEGG organism pathway
Organism: Trichodesmium erythraeum (Prokaryotes > Bacteria > Cyanobacteriota > Trichodesmium) (part 1 of 2)
Genes are placed on KEGG's reference pathway by orthology. The organism may not use every step.

Reaction sequence 1:
(1) L-Glutamate => L-Glutamyl-tRNA(Glu). tRNA(Glu) + L-Glutamate + ATP <=> L-Glutamyl-tRNA(Glu) + Diphosphate + AMP (R05578, EC 6.1.1.17). Catalysed by glutamyl-tRNA synthetase: Tery_0188.
(2) L-Glutamyl-tRNA(Glu) => (S)-4-Amino-5-oxopentanoate. L-Glutamyl-tRNA(Glu) + NADPH + H+ <=> (S)-4-Amino-5-oxopentanoate + tRNA(Glu) + NADP+ (R04109, EC 1.2.1.70). Catalysed by glutamyl-tRNA reductase: Tery_0949.
(3) (S)-4-Amino-5-oxopentanoate => 5-Aminolevulinate. 5-Aminolevulinate <=> (S)-4-Amino-5-oxopentanoate (R02272, EC 5.4.3.8). Catalysed by glutamate-1-semialdehyde 2,1-aminomutase: Tery_2741.
(4) 5-Aminolevulinate => Porphobilinogen. 2 5-Aminolevulinate <=> Porphobilinogen + 2 H2O (R00036, EC 4.2.1.24). Catalysed by porphobilinogen synthase: Tery_4608.
(5) Porphobilinogen => Hydroxymethylbilane. 4 Porphobilinogen + H2O <=> Hydroxymethylbilane + 4 Ammonia (R00084, EC 2.5.1.61). Catalysed by hydroxymethylbilane synthase: Tery_4621.
(6) Hydroxymethylbilane => Uroporphyrinogen III. Hydroxymethylbilane <=> Uroporphyrinogen III + H2O (R03165, EC 4.2.1.75). Catalysed by uroporphyrinogen III methyltransferase / synthase: Tery_3325.
(7) Uroporphyrinogen III => Coproporphyrinogen III. Uroporphyrinogen III <=> Coproporphyrinogen III + 4 CO2 (R03197, EC 4.1.1.37). Catalysed by uroporphyrinogen decarboxylase: Tery_1714.
(8) Coproporphyrinogen III => Protoporphyrinogen IX. Coproporphyrinogen III + Oxygen <=> Protoporphyrinogen IX + 2 CO2 + 2 H2O (R03220, EC 1.3.3.3). Catalysed by coproporphyrinogen III oxidase: Tery_1166.
(9) Protoporphyrinogen IX => Protoporphyrin. Protoporphyrinogen IX + 3 Oxygen <=> Protoporphyrin + 3 Hydrogen peroxide (R03222, EC 1.3.3.4). Catalysed by protoporphyrinogen/coproporphyrinogen III oxidase: Tery_2218.
(10) Protoporphyrin => Heme. Protoporphyrin + Fe2+ <=> Heme + 2 H+ (R00310, EC 4.98.1.1). Catalysed by protoporphyrin/coproporphyrin ferrochelatase: Tery_0602, Tery_4313.

Reaction sequence 2 (genes listed for only part of it):
(1) Chorismate <=> Isochorismate (R01717, EC 5.4.4.2). Catalysed by menaquinone-specific isochorismate synthase: Tery_4072.
(2) Isochorismate => 2-Succinyl-5-enolpyruvyl-6-hydroxy-3-cyclohexene-1-carboxylate. Isochorismate + 2-Oxoglutarate <=> 2-Succinyl-5-enolpyruvyl-6-hydroxy-3-cyclohexene-1-carboxylate + CO2 (R08165, EC 2.2.1.9). Catalysed by 2-succinyl-5-enolpyruvyl-6-hydroxy-3-cyclohexene-1-carboxylate synthase: Tery_4077.
(3) 2-Succinyl-5-enolpyruvyl-6-hydroxy-3-cyclohexene-1-carboxylate => (1R,6R)-6-Hydroxy-2-succinylcyclohexa-2,4-diene-1-carboxylate. 2-Succinyl-5-enolpyruvyl-6-hydroxy-3-cyclohexene-1-carboxylate <=> (1R,6R)-6-Hydroxy-2-succinylcyclohexa-2,4-diene-1-carboxylate + Pyruvate (R08166, EC 4.2.99.20). Catalysed by 2-succinyl-6-hydroxy-2,4-cyclohexadiene-1-carboxylate synthase: Tery_4069.
(4) (1R,6R)-6-Hydroxy-2-succinylcyclohexa-2,4-diene-1-carboxylate => 2-Succinylbenzoate. 2-Succinylbenzoate + H2O <=> (1R,6R)-6-Hydroxy-2-succinylcyclohexa-2,4-diene-1-carboxylate (R04031, EC 4.2.1.113). Catalysed by o-succinylbenzoate synthase: Tery_4068.
(5) 2-Succinylbenzoate => 2-Succinylbenzoyl-CoA. ATP + 2-Succinylbenzoate + CoA <=> AMP + Diphosphate + 2-Succinylbenzoyl-CoA (R04030, EC 6.2.1.26). Catalysed by o-succinylbenzoate---CoA ligase: Tery_4067.
(6) 2-Succinylbenzoyl-CoA => 1,4-Dihydroxy-2-naphthoyl-CoA. 2-Succinylbenzoyl-CoA <=> 1,4-Dihydroxy-2-naphthoyl-CoA + H2O (R07263, EC 4.1.3.36). Catalysed by naphthoate synthase: Tery_4088.
(7) 1,4-Dihydroxy-2-naphthoyl-CoA => 1,4-Dihydroxy-2-naphthoate. 1,4-Dihydroxy-2-naphthoyl-CoA + H2O <=> 1,4-Dihydroxy-2-naphthoate + CoA (R07262, EC 3.1.2.28). Catalysed by 1,4-dihydroxy-2-naphthoyl-CoA hydrolase: Tery_4064.
(8) 1,4-Dihydroxy-2-naphthoate => 2-Carboxy-1,4-naphthoquinone. Reaction R12254. No gene is listed for this step.
(9) 2-Carboxy-1,4-naphthoquinone + Phytyl diphosphate => 2-Phytyl-1,4-naphthoquinone. Phytyl diphosphate + 2-Carboxy-1,4-naphthoquinone <=> 2-Phytyl-1,4-naphthoquinone + Diphosphate + CO2 (R12255, EC 2.5.1.130). Catalysed by 2-carboxy-1,4-naphthoquinone phytyltransferase: Tery_4071.
(10) 2-Phytyl-1,4-naphthoquinone => Demethylphylloquinol. 2-Phytyl-1,4-naphthoquinone + NADPH + H+ <=> Demethylphylloquinol + NADP+ (R11061, EC 1.6.5.12). Catalysed by demethylphylloquinone reductase: Tery_3661, Tery_4096.
(11) Demethylphylloquinol => Phylloquinol. Demethylphylloquinol + S-Adenosyl-L-methionine <=> Phylloquinol + S-Adenosyl-L-homocysteine (R04994, EC 2.1.1.329). Catalysed by demethylphylloquinol methyltransferase: Tery_3972.

Reaction sequence 3:
(1) Phytyl diphosphate + Homogentisate => 2-Methyl-6-phytylquinol. Phytyl diphosphate + Homogentisate <=> 2-Methyl-6-phytylquinol + Diphosphate + CO2 (R07500, EC 2.5.1.115). Catalysed by homogentisate phytyltransferase / homogentisate geranylgeranyltransferase: Tery_3881.
(2) 2-Methyl-6-phytylquinol => 2,3-Dimethyl-5-phytylquinol. 2-Methyl-6-phytylquinol + S-Adenosyl-L-methionine <=> 2,3-Dimethyl-5-phytylquinol + S-Adenosyl-L-homocysteine (R07501, EC 2.1.1.295). Catalysed by MPBQ/MSBQ methyltransferase: Tery_2173.
(3) 2,3-Dimethyl-5-phytylquinol <=> gamma-Tocopherol (R07502, EC 5.5.1.24). Catalysed by tocopherol cyclase: Tery_1802.
(4) gamma-Tocopherol => alpha-Tocopherol. S-Adenosyl-L-methionine + gamma-Tocopherol <=> S-Adenosyl-L-homocysteine + alpha-Tocopherol (R07236, EC 2.1.1.95). Catalysed by tocopherol O-methyltransferase: Tery_3884.
(5) From the product of step 1: 2-Methyl-6-phytylquinol <=> delta-Tocopherol (R07503, EC 5.5.1.24). Catalysed by tocopherol cyclase: Tery_1802.
(6) delta-Tocopherol => beta-Tocopherol. delta-Tocopherol + S-Adenosyl-L-methionine <=> beta-Tocopherol + S-Adenosyl-L-homocysteine (R07504, EC 2.1.1.95). Catalysed by tocopherol O-methyltransferase: Tery_3884.
(7) From the substrate of step 1: Geranylgeranyl diphosphate + Homogentisate => 6-Geranylgeranyl-2-methylbenzene-1,4-diol. Geranylgeranyl diphosphate + Homogentisate <=> Diphosphate + 6-Geranylgeranyl-2-methylbenzene-1,4-diol + CO2 (R10708, EC 2.5.1.116). Catalysed by homogentisate phytyltransferase / homogentisate geranylgeranyltransferase: Tery_3881.
(8) 6-Geranylgeranyl-2-methylbenzene-1,4-diol => 6-Geranylgeranyl-2,3-dimethylbenzene-1,4-diol. S-Adenosyl-L-methionine + 6-Geranylgeranyl-2-methylbenzene-1,4-diol <=> S-Adenosyl-L-homocysteine + 6-Geranylgeranyl-2,3-dimethylbenzene-1,4-diol (R10710, EC 2.1.1.295). Catalysed by MPBQ/MSBQ methyltransferase: Tery_2173.
(9) 6-Geranylgeranyl-2,3-dimethylbenzene-1,4-diol => gamma-Tocotrienol. gamma-Tocotrienol <=> 6-Geranylgeranyl-2,3-dimethylbenzene-1,4-diol (R10624, EC 5.5.1.24). Catalysed by tocopherol cyclase: Tery_1802.
(10) gamma-Tocotrienol => alpha-Tocotrienol. S-Adenosyl-L-methionine + gamma-Tocotrienol <=> S-Adenosyl-L-homocysteine + alpha-Tocotrienol (R10491, EC 2.1.1.95). Catalysed by tocopherol O-methyltransferase: Tery_3884.
(11) From the product of step 7: 6-Geranylgeranyl-2-methylbenzene-1,4-diol => delta-Tocotrienol. delta-Tocotrienol <=> 6-Geranylgeranyl-2-methylbenzene-1,4-diol (R10623, EC 5.5.1.24). Catalysed by tocopherol cyclase: Tery_1802.
(12) delta-Tocotrienol => beta-Tocotrienol. S-Adenosyl-L-methionine + delta-Tocotrienol <=> S-Adenosyl-L-homocysteine + beta-Tocotrienol (R10492, EC 2.1.1.95). Catalysed by tocopherol O-methyltransferase: Tery_3884.

Reaction sequence 4:
(1) UMP <=> UDP. ATP + UMP <=> ADP + UDP (R00158, EC 2.7.4.22). Catalysed by uridylate kinase: Tery_3779.
(2) UDP <=> UTP. ATP + UDP <=> ADP + UTP (R00156, EC 2.7.4.6). Catalysed by nucleoside-diphosphate kinase: Tery_1141.
(3) UTP => CTP. ATP + UTP + Ammonia <=> ADP + Orthophosphate + CTP (R00571, EC 6.3.4.2). Catalysed by CTP synthase: Tery_2872. Alternatively: ATP + UTP + L-Glutamine + H2O <=> ADP + Orthophosphate + CTP + L-Glutamate (R00573, EC 6.3.4.2). Catalysed by CTP synthase: Tery_2872.
(4) CTP <=> CDP. ATP + CDP <=> ADP + CTP (R00570, EC 2.7.4.6). Catalysed by nucleoside-diphosphate kinase: Tery_1141.

Reaction sequence 5:
(1) L-Aspartate => Iminoaspartate. L-Aspartate + Oxygen <=> Iminoaspartate + Hydrogen peroxide (R00481, EC 1.4.3.16). Catalysed by L-aspartate oxidase: Tery_2445.
(2) Iminoaspartate => Quinolinate. Quinolinate + 2 H2O + Orthophosphate <=> Iminoaspartate + Glycerone phosphate (R04292, EC 2.5.1.72). Catalysed by quinolinate synthase: Tery_2446.
(3) Quinolinate => Nicotinate D-ribonucleotide. Nicotinate D-ribonucleotide + Diphosphate + CO2 <=> Quinolinate + 5-Phospho-alpha-D-ribose 1-diphosphate (R03348, EC 2.4.2.19). Catalysed by nicotinate-nucleotide pyrophosphorylase (carboxylating): Tery_4352.
(4) Nicotinate D-ribonucleotide => Deamino-NAD+. ATP + Nicotinate D-ribonucleotide <=> Diphosphate + Deamino-NAD+ (R03005, EC 2.7.7.18). Catalysed by nicotinate-nucleotide adenylyltransferase: Tery_0319.
(5) Deamino-NAD+ => NAD+. ATP + Deamino-NAD+ + L-Glutamine + H2O <=> AMP + Diphosphate + NAD+ + L-Glutamate (R00257, EC 6.3.5.1). Catalysed by NAD+ synthase (glutamine-hydrolysing): Tery_1984.

Reaction sequence 6:
(1) GTP => (8S)-3',8-Cyclo-7,8-dihydroguanosine 5'-triphosphate. GTP + S-Adenosyl-L-methionine + Reduced acceptor <=> (8S)-3',8-Cyclo-7,8-dihydroguanosine 5'-triphosphate + 5'-Deoxyadenosine + L-Methionine + Acceptor (R09394, EC 4.1.99.22). Catalysed by GTP 3',8-cyclase: Tery_0308.
(2) (8S)-3',8-Cyclo-7,8-dihydroguanosine 5'-triphosphate => Precursor Z. (8S)-3',8-Cyclo-7,8-dihydroguanosine 5'-triphosphate + H2O <=> Precursor Z + Diphosphate (R11372, EC 4.6.1.17). Catalysed by cyclic pyranopterin monophosphate synthase: Tery_2714.
(3) Precursor Z => Molybdopterin. Precursor Z + 2 Thiocarboxy-[sulfur-carrier protein] <=> Molybdopterin + 2 Sulfur-carrier protein (R09395, EC 2.8.1.12). Catalysed by molybdopterin synthase catalytic subunit: Tery_4369.
(4) Molybdopterin => Adenylated molybdopterin. ATP + Molybdopterin <=> Diphosphate + Adenylated molybdopterin (R09726, EC 2.7.7.75). Catalysed by molybdopterin adenylyltransferase: Tery_2407.
(5) Adenylated molybdopterin => Molybdoenzyme molybdenum cofactor. Adenylated molybdopterin + Molybdate <=> Molybdoenzyme molybdenum cofactor + AMP + H2O (R09735, EC 2.10.1.1). Catalysed by molybdopterin molybdotransferase: Tery_0767.

Reaction sequence 7:
(1) Pimeloyl-[acyl-carrier protein] => 8-Amino-7-oxononanoate. Pimeloyl-[acyl-carrier protein] + L-Alanine <=> 8-Amino-7-oxononanoate + Acyl-carrier protein + CO2 (R10124, EC 2.3.1.47). Catalysed by 8-amino-7-oxononanoate synthase: Tery_0352.
(2) New starting compound: Pimeloyl-CoA => 8-Amino-7-oxononanoate. Pimeloyl-CoA + L-Alanine <=> 8-Amino-7-oxononanoate + CoA + CO2 (R03210, EC 2.3.1.47). Catalysed by 8-amino-7-oxononanoate synthase: Tery_0352.
(3) 8-Amino-7-oxononanoate => 8-Amino-7-(carboxyamino)nonanoate. 8-Amino-7-oxononanoate + Protein lysine + CO2 <=> 8-Amino-7-(carboxyamino)nonanoate + [Protein]-(S)-2-amino-6-oxohexanoate (R12935, EC 2.6.1.121). Catalysed by 8-amino-7-oxononanoate carboxylating dehydrogenase: Tery_2576.
(4) 8-Amino-7-(carboxyamino)nonanoate => Dethiobiotin. 8-Amino-7-(carboxyamino)nonanoate + ATP <=> Dethiobiotin + ADP + Orthophosphate (R12934, EC 6.3.3.3). Catalysed by dethiobiotin synthetase: Tery_1842.
(5) Dethiobiotin => Biotin. Dethiobiotin + Sulfur donor + 2 S-Adenosyl-L-methionine + 2 e- + 2 H+ <=> Biotin + 2 L-Methionine + 2 5'-Deoxyadenosine (R01078, EC 2.8.1.6). Catalysed by biotin synthase: Tery_3533.

Reaction sequence 8:
(1) IMP => N6-(1,2-Dicarboxyethyl)-AMP. GTP + IMP + L-Aspartate <=> GDP + Orthophosphate + N6-(1,2-Dicarboxyethyl)-AMP (R01135, EC 6.3.4.4). Catalysed by adenylosuccinate synthase: Tery_3282.
(2) N6-(1,2-Dicarboxyethyl)-AMP => AMP. N6-(1,2-Dicarboxyethyl)-AMP <=> Fumarate + AMP (R01083, EC 4.3.2.2). Catalysed by adenylosuccinate lyase: Tery_4169.
(3) AMP => ADP. ATP + AMP <=> 2 ADP (R00127, EC 2.7.4.3). Catalysed by adenylate kinase: Tery_2993.
(4) ADP => ATP. ATP + NDP <=> ADP + Nucleoside triphosphate (R00331, EC 2.7.4.6). Catalysed by nucleoside-diphosphate kinase: Tery_1141.

Reaction sequence 9:
(1) Octanoyl-[acp] => [Lipoyl-carrier protein E2]-N6-octanoyl-L-lysine. Octanoyl-[acp] + Lipoyl-carrier protein E2 <=> [Lipoyl-carrier protein E2]-N6-octanoyl-L-lysine + Acyl-carrier protein (R12427, EC 2.3.1.181). Catalysed by lipoyl(octanoyl) transferase: Tery_3184.
(2) [Lipoyl-carrier protein E2]-N6-octanoyl-L-lysine => Enzyme N6-(dihydrolipoyl)lysine. [Lipoyl-carrier protein E2]-N6-octanoyl-L-lysine + [Fe-S] cluster scaffold protein carrying a [4Fe-4S]2+ cluster + 2 S-Adenosyl-L-methionine + 2 Reduced [2Fe-2S] ferredoxin + 8 H+ <=> Enzyme N6-(dihydrolipoyl)lysine + [Fe-S] cluster scaffold protein + 2 Hydrogen sulfide + 4 Fe2+ + 2 L-Methionine + 2 5'-Deoxyadenosine + 2 Oxidized [2Fe-2S] ferredoxin (R12423, EC 2.8.1.8). Catalysed by lipoyl synthase: Tery_1957, Tery_3493.
(3) From the substrate of step 1: Octanoyl-[acp] => [Glycine cleavage system H]-N6-octanoyl-L-lysine. Octanoyl-[acp] + Glycine cleavage system H <=> [Glycine cleavage system H]-N6-octanoyl-L-lysine + Acyl-carrier protein (R12428, EC 2.3.1.181). Catalysed by lipoyl(octanoyl) transferase: Tery_3184.
(4) [Glycine cleavage system H]-N6-octanoyl-L-lysine => Dihydrolipoylprotein. [Glycine cleavage system H]-N6-octanoyl-L-lysine + [Fe-S] cluster scaffold protein carrying a [4Fe-4S]2+ cluster + 2 S-Adenosyl-L-methionine + 2 Reduced [2Fe-2S] ferredoxin + 8 H+ <=> Dihydrolipoylprotein + [Fe-S] cluster scaffold protein + 2 Hydrogen sulfide + 4 Fe2+ + 2 L-Methionine + 2 5'-Deoxyadenosine + 2 Oxidized [2Fe-2S] ferredoxin (R12424, EC 2.8.1.8). Catalysed by lipoyl synthase: Tery_1957, Tery_3493.

Reaction sequence 10 (genes listed for only part of it):
(1) Uroporphyrinogen III => Precorrin 2. 2 S-Adenosyl-L-methionine + Uroporphyrinogen III <=> 2 S-Adenosyl-L-homocysteine + Precorrin 2 (R03194, EC 2.1.1.107). Catalysed by uroporphyrin-III C-methyltransferase: Tery_1175; uroporphyrinogen III methyltransferase / synthase: Tery_3325.
(2) Precorrin 2 => Sirohydrochlorin. Reaction R03947. No gene is listed for this step.
(3) Sirohydrochlorin => Cobalt-sirohydrochlorin. Sirohydrochlorin + Cobalt ion <=> Cobalt-sirohydrochlorin + 2 H+ (R05807, EC 4.99.1.3). Catalysed by sirohydrochlorin cobaltochelatase: Tery_4427, Tery_4741.
(4) Cobalt-sirohydrochlorin => Cobalt-factor III. Cobalt-sirohydrochlorin + S-Adenosyl-L-methionine <=> Cobalt-factor III + S-Adenosyl-L-homocysteine (R05808, EC 2.1.1.151). Catalysed by precorrin-2/cobalt-factor-2 C20-methyltransferase: Tery_0768.
(5) Cobalt-factor III => Cobalt-precorrin 4. S-Adenosyl-L-methionine + Cobalt-factor III + Reduced acceptor <=> S-Adenosyl-L-homocysteine + Cobalt-precorrin 4 + Acceptor (R11580, EC 2.1.1.272). Catalysed by cobalt-precorrin 5A hydrolase / cobalt-factor III methyltransferase / precorrin-3B C17-methyltransferase: Tery_4366.
(6) Cobalt-precorrin 4 => Cobalt-precorrin 5A. Cobalt-precorrin 4 + S-Adenosyl-L-methionine <=> Cobalt-precorrin 5A + S-Adenosyl-L-homocysteine (R05810, EC 2.1.1.271). Catalysed by precorrin-4/cobalt-precorrin-4 C11-methyltransferase: Tery_1552.
(7) Cobalt-precorrin 5A => Cobalt-precorrin 5B. Cobalt-precorrin 5A + H2O <=> Cobalt-precorrin 5B + Acetaldehyde (R07772, EC 3.7.1.12). Catalysed by cobalt-precorrin 5A hydrolase / cobalt-factor III methyltransferase / precorrin-3B C17-methyltransferase: Tery_4366.
(8) Cobalt-precorrin 5B => Cobalt-precorrin 6. Cobalt-precorrin 5B + S-Adenosyl-L-methionine <=> Cobalt-precorrin 6 + S-Adenosyl-L-homocysteine (R07773, EC 2.1.1.195). Catalysed by cobalt-precorrin-5B (C1)-methyltransferase: Tery_0905.
(9) Cobalt-precorrin 6 => Cobalt-dihydro-precorrin 6. Cobalt-precorrin 6 + NADH + H+ <=> Cobalt-dihydro-precorrin 6 + NAD+ (R05812, EC 1.3.1.106). Catalysed by precorrin-6A/cobalt-precorrin-6A reductase: Tery_2739.
(10) Cobalt-dihydro-precorrin 6 => Cobalt-precorrin 7. Cobalt-dihydro-precorrin 6 + S-Adenosyl-L-methionine <=> Cobalt-precorrin 7 + S-Adenosyl-L-homocysteine + CO2 (R07774, EC 2.1.1.196). Catalysed by precorrin-6B C5,15-methyltransferase / cobalt-precorrin-6B C5,C15-methyltransferase: Tery_0210; cobalt-precorrin-6B (C15)-methyltransferase: Tery_1288.
(11) Cobalt-precorrin 7 => Cobalt-precorrin 8. Cobalt-precorrin 7 + S-Adenosyl-L-methionine <=> Cobalt-precorrin 8 + S-Adenosyl-L-homocysteine (R07775, EC 2.1.1.289). Catalysed by precorrin-6B C5,15-methyltransferase / cobalt-precorrin-6B C5,C15-methyltransferase: Tery_0210.
(12) Cobalt-precorrin 8 <=> Cobyrinate (R05814, EC 5.4.99.60). Catalysed by precorrin-8X/cobalt-precorrin-8 methylmutase: Tery_1670, Tery_3745.
(13) Cobyrinate => Cob(II)yrinate a,c diamide. Cobyrinate + 2 L-Glutamine + 2 ATP + 2 H2O <=> Cob(II)yrinate a,c diamide + 2 L-Glutamate + 2 ADP + 2 Orthophosphate (R05815, EC 6.3.5.11). Catalysed by cobyrinic acid a,c-diamide synthase: Tery_0517.

Reaction sequence 11 (genes listed for only part of it):
(1) Uroporphyrinogen III => Precorrin 2. Reaction R03194 (Tery_1175, Tery_3325), as in step 1 of reaction sequence 10.
(2) Precorrin 2 => Precorrin 3A. S-Adenosyl-L-methionine + Precorrin 2 <=> S-Adenosyl-L-homocysteine + Precorrin 3A + H+ (R03948, EC 2.1.1.130). Catalysed by precorrin-2/cobalt-factor-2 C20-methyltransferase: Tery_0768.
(3) Precorrin 3A => Precorrin 3B. Reaction R05217. No gene is listed for this step.
(4) Precorrin 3B => Precorrin 4. S-Adenosyl-L-methionine + Precorrin 3B <=> S-Adenosyl-L-homocysteine + Precorrin 4 (R05180, EC 2.1.1.131). Catalysed by cobalt-precorrin 5A hydrolase / cobalt-factor III methyltransferase / precorrin-3B C17-methyltransferase: Tery_4366.
(5) Precorrin 4 => Precorrin 5. S-Adenosyl-L-methionine + Precorrin 4 <=> S-Adenosyl-L-homocysteine + Precorrin 5 (R05181, EC 2.1.1.133). Catalysed by precorrin-4/cobalt-precorrin-4 C11-methyltransferase: Tery_1552.
(6) Precorrin 5 => Precorrin 6X. Reaction R05219. No gene is listed for this step.
(7) Precorrin 6X => Precorrin 6Y. Precorrin 6Y + NADP+ <=> Precorrin 6X + NADPH + H+ (R05150, EC 1.3.1.54). Catalysed by precorrin-6A/cobalt-precorrin-6A reductase: Tery_2739.
(8) Precorrin 6Y => Precorrin 8X. 2 S-Adenosyl-L-methionine + Precorrin 6Y <=> 2 S-Adenosyl-L-homocysteine + Precorrin 8X + CO2 (R05149, EC 2.1.1.132). Catalysed by precorrin-6B C5,15-methyltransferase / cobalt-precorrin-6B C5,C15-methyltransferase: Tery_0210.
(9) Precorrin 8X <=> Hydrogenobyrinate (R05177, EC 5.4.99.61). Catalysed by precorrin-8X/cobalt-precorrin-8 methylmutase: Tery_1670, Tery_3745.
(10) Hydrogenobyrinate => Hydrogenobyrinate a,c diamide. Hydrogenobyrinate + 2 L-Glutamine + 2 ATP + 2 H2O <=> Hydrogenobyrinate a,c diamide + 2 Orthophosphate + 2 L-Glutamate + 2 ADP (R05224, EC 6.3.5.9). Catalysed by cobyrinic acid a,c-diamide synthase: Tery_0517.
(11) Hydrogenobyrinate a,c diamide => Cob(II)yrinate a,c diamide. Hydrogenobyrinate a,c diamide + Cobalt ion + ATP + H2O <=> Cob(II)yrinate a,c diamide + Orthophosphate + ADP + H+ (R05227, EC 6.6.1.2). Catalysed by cobaltochelatase CobN: Tery_0132.

Reaction sequence 12 (genes listed for only part of it):
(1) GTP => 2,5-Diamino-6-(5-phospho-D-ribosylamino)pyrimidin-4(3H)-one. GTP + 4 H2O <=> Formate + 2,5-Diamino-6-(5-phospho-D-ribosylamino)pyrimidin-4(3H)-one + 2 Orthophosphate (R00425, EC 3.5.4.25). Catalysed by 3,4-dihydroxy 2-butanone 4-phosphate synthase / GTP cyclohydrolase II: Tery_4462.
(2) 2,5-Diamino-6-(5-phospho-D-ribosylamino)pyrimidin-4(3H)-one => 5-Amino-6-(5'-phosphoribosylamino)uracil. 2,5-Diamino-6-(5-phospho-D-ribosylamino)pyrimidin-4(3H)-one + H2O <=> 5-Amino-6-(5'-phosphoribosylamino)uracil + Ammonia (R03459, EC 3.5.4.26). Catalysed by diaminohydroxyphosphoribosylaminopyrimidine deaminase / 5-amino-6-(5-phosphoribosylamino)uracil reductase: Tery_1661.
(3) 5-Amino-6-(5'-phosphoribosylamino)uracil => 5-Amino-6-(5'-phospho-D-ribitylamino)uracil. 5-Amino-6-(5'-phospho-D-ribitylamino)uracil + NADP+ <=> 5-Amino-6-(5'-phosphoribosylamino)uracil + NADPH + H+ (R03458, EC 1.1.1.193). Catalysed by diaminohydroxyphosphoribosylaminopyrimidine deaminase / 5-amino-6-(5-phosphoribosylamino)uracil reductase: Tery_1661.
(4) 5-Amino-6-(5'-phospho-D-ribitylamino)uracil => 5-Amino-6-(1-D-ribitylamino)uracil. Reaction R07280. No gene is listed for this step.
(5) New starting compound: D-Ribulose 5-phosphate => L-3,4-Dihydroxybutan-2-one 4-phosphate. D-Ribulose 5-phosphate <=> L-3,4-Dihydroxybutan-2-one 4-phosphate + Formate (R07281, EC 4.1.99.12). Catalysed by 3,4-dihydroxy 2-butanone 4-phosphate synthase / GTP cyclohydrolase II: Tery_4462.
(6) 5-Amino-6-(1-D-ribitylamino)uracil + L-3,4-Dihydroxybutan-2-one 4-phosphate => 6,7-Dimethyl-8-(D-ribityl)lumazine. 5-Amino-6-(1-D-ribitylamino)uracil + L-3,4-Dihydroxybutan-2-one 4-phosphate <=> 6,7-Dimethyl-8-(D-ribityl)lumazine + 2 H2O + Orthophosphate (R04457, EC 2.5.1.78). Catalysed by 6,7-dimethyl-8-ribityllumazine synthase: Tery_1435.
(7) 6,7-Dimethyl-8-(D-ribityl)lumazine => Riboflavin. 2 6,7-Dimethyl-8-(D-ribityl)lumazine <=> Riboflavin + 5-Amino-6-(1-D-ribitylamino)uracil (R00066, EC 2.5.1.9). Catalysed by riboflavin synthase: Tery_2569.
(8) Riboflavin => FMN. ATP + Riboflavin <=> ADP + FMN (R00549, EC 2.7.1.26). Catalysed by riboflavin kinase / FMN adenylyltransferase: Tery_1864.
(9) FMN => FAD. ATP + FMN <=> Diphosphate + FAD (R00161, EC 2.7.7.2). Catalysed by riboflavin kinase / FMN adenylyltransferase: Tery_1864.

Reaction sequence 13:
(1) Cob(II)yrinate a,c diamide => Adenosyl cobyrinate a,c diamide. 2 ATP + 2 Cob(II)yrinate a,c diamide + [Reduced NADPH---hemoprotein reductase] <=> 2 Triphosphate + 2 Adenosyl cobyrinate a,c diamide + [Oxidized NADPH---hemoprotein reductase] (R12184, EC 2.5.1.17). Catalysed by cob(I)alamin adenosyltransferase: Tery_2088; cob(I)alamin adenosyltransferase: Tery_0786, Tery_4685.
(2) Adenosyl cobyrinate a,c diamide => Adenosyl cobyrinate hexaamide. Adenosyl cobyrinate a,c diamide + 4 L-Glutamine + 4 ATP + 4 H2O <=> Adenosyl cobyrinate hexaamide + 4 L-Glutamate + 4 Orthophosphate + 4 ADP (R05225, EC 6.3.5.10). Catalysed by adenosylcobyric acid synthase: Tery_3957.
(3) Adenosyl cobyrinate hexaamide => Adenosyl cobinamide. ATP + Adenosyl cobyrinate hexaamide + (R)-1-Aminopropan-2-ol <=> ADP + Orthophosphate + Adenosyl cobinamide (R07302, EC 6.3.1.10). Catalysed by adenosylcobinamide-phosphate synthase: Tery_1861.

The pathway described above: Biosynthesis of cofactors - Trichodesmium erythraeum
KEGG pathway ter01240
Class: Pathway map
